minNW_allOutput (diCenzo-GC/Tn-Core): Reactions with no subsystem
Organism: an organism or community that the file does not name
79 reactions and 198 genes.

- ATP + AIR + H2CO3 => H+ + ADP + Phosphate + 5'-Phosphoribosyl-4-carboxy-5-aminoimidazole in the cytosol. NCAIR synthetase and NCAIR mutase, encoded by smc04001 and smc04002. PROTEIN_ASSOCIATION:(purE and purK)
- H2O + L-2-Lysophosphatidylethanolamine <=> H+ + octadecenoate + Glycerophosphoethanolamine in the cytosol. Lysophospholipase L1 (2-acylglycerophosphoethanolamine, n-C18:1) (periplasm) (EC 3.1.1.5), encoded by smc04041 or smc02818. PROTEIN_ASSOCIATION:(pldB or smc02818);PROTEIN_CLASS:3.1.1.5
- H2O + 1-octadec-11-enoyl-sn-glycerol 3-phosphate <=> H+ + octadecenoate + Glycerol-3-phosphate in the cytosol. Lysophospholipase L1 (2-acylglycerophosphotidate, n-C18:1) (periplasm) (EC 3.1.1.5), encoded by smc04041 or smc02818. PROTEIN_ASSOCIATION:(pldB or smc02818);PROTEIN_CLASS:3.1.1.5
- Glycerol-3-phosphate + CDP-1,2-dioctadec-11-enoylglycerol <=> CMP + Phosphatidylglycerophosphate dioctadec-11-enoyl in the cytosol. Phosphatidylglycerol synthase (n-C18:1) (EC 2.7.8.5), encoded by smc02159 or smc00601. PROTEIN_ASSOCIATION:(smc02159 or pgsA);PROTEIN_CLASS:2.7.8.5
- H2O + Phosphatidylglycerophosphate dioctadec-11-enoyl => H+ + Phosphate + Phosphatidylglycerol dioctadec-11-enoyl in the cytosol. phosphatidylglycerol phosphate phosphatase (n-C18:1) (EC 3.1.3.27), encoded by smc04406. PROTEIN_ASSOCIATION:smc04406;PROTEIN_CLASS:3.1.3.27
- 2 Phosphatidylglycerol dioctadec-11-enoyl <=> Glycerol + cardiolipin tetraoctadec-11-enoyl in the cytosol. cardiolipin synthase (periplasmic, n-C18:1), encoded by smc02076. PROTEIN_ASSOCIATION:cls
- 0.0001 CoA + 0.0001 NADH + 0.0001 NAD + 0.0001 NADP + 0.0001 NADPH + 0.0001 Pyridoxal phosphate + 0.0001 Mg + 0.0001 fe3 + 0.0001 Fe2+ + 0.0001 K+ + 0.0001 Zn2+ + 0.0215424 Peptidoglycan polymer (n subunits) + 0.0001 Ubiquinone-8 + 0.0001 GSH + 5.2742e-05 Spermidine + 0.0001 Mn2+ + 0.0001 Tetrahydrofolate + 0.0001 FAD + 0.0001 FADH2 + 0.0001 TPP + 0.0156535 Phosphatidylglycerol dioctadec-11-enoyl + 0.0001 5-10-Methylenetetrahydrofolate + 0.000263561 Putrescine + 0.0001 PAN + 0.0299394 Glycogen + 0.0001 Calomide + 0.0001 Co2+ + 0.0001 Folate + 0.00401373 1,2-Diacyl-sn-glycerol dioctadec-11-enoyl + 0.0001 Riboflavin + 0.052821 phosphatidylethanolamine dioctadec-11-enoyl + 0.0001 Na+ + 0.0001 BIOT + 0.0001 Holo-[carboxylase] + 0.0001 Oxidized glutathione + 0.0001 Ca2+ + 0.00872007 core oligosaccharide lipid A + 0.00330739 cardiolipin tetraoctadec-11-enoyl + 0.118167 Lecithin + 0.00409928 Ornithine lipid + 0.0580792 Poly-beta-hydroxybutyrate + 0.0302411 n subunits low molecular weight succinoglycan + 0.00756029 n subunits high molecular weight succinoglycan + 0.00109966 DNA + 0.00278716 RNA + 0.000551676 Protein => 0.0215424 Peptidoglycan polymer (n-1 subunits) + 0.0299394 glycogen(n-1) + Biomass + 0.0580792 ((R)-3-Hydroxybutanoyl)(n-2) + 0.0302411 n-1 subunits low molecular weight succinoglycan + 0.00756029 n-1 subunits high molecular weight succinoglycan in the cytosol. Bulk soil biomass reaction, no gene assigned. PROTEIN_ASSOCIATION:;PROTEIN_CLASS:
- 2 (R)-3-Hydroxybutanoyl-CoA + ((R)-3-Hydroxybutanoyl)(n-2) <=> 2 CoA + Poly-beta-hydroxybutyrate in the cytosol. poly-beta-hydroxybutyrate synthesis (EC 2.3.1.-), encoded by smc00296. PROTEIN_ASSOCIATION:phbC;PROTEIN_CLASS:2.3.1.-
- H+ + Phosphate + Glycogen <=> Glucose-1-phosphate + glycogen(n-1) in the cytosol. cpd00155 phosphorylase, encoded by smc04460. PROTEIN_ASSOCIATION:glgP;PROTEIN_CLASS:2.4.1.1
- Peptidoglycan polymer (n-1 subunits) + Undecaprenyl-diphospho-N-acetylmuramoyl--N-acetylglucosamine-L-ala-D-glu-meso-2-6-diaminopimeloyl-D-ala-D-ala <=> Bactoprenyl diphosphate + Peptidoglycan polymer (n subunits) in the cytosol. Peptidoglycan subunit synthesis, encoded by smc02856 or sma1905 or smc00122 or sma2294 or smc01334 or smb21297. PROTEIN_ASSOCIATION:(smc02856 or mrcB or pbp or mrcA2 or mrcA1 or pbpC)
- EPSI intermediate - 1 galactose 7 glucose 1 acetyl 1 succinyl 1 pyruvate + n-1 subunits high molecular weight succinoglycan => Bactoprenyl diphosphate + n subunits high molecular weight succinoglycan in the cytosol. HMW Succinoglycan biosynthesis, encoded by smb20961 and smb20944. PROTEIN_ASSOCIATION:(exoP and exoQ)
- n-1 subunits low molecular weight succinoglycan + n subunits high molecular weight succinoglycan => n subunits low molecular weight succinoglycan + n-1 subunits high molecular weight succinoglycan in the cytosol. HMW Succinoglycan cleavage, encoded by smb20955 or smb20932. PROTEIN_ASSOCIATION:(exoK or exsH);PROTEIN_CLASS:(3.2.1.73 or 3.2.1.39)
- H2O + 1-octadecanoyl-sn-glycerol 3-phosphate <=> H+ + Glycerol-3-phosphate + ocdca in the cytosol. Lysophospholipase L1 (2-acylglycerophosphotidate, n-C18:0) (periplasm) (EC 3.1.1.5), encoded by smc04041 or smc02818. PROTEIN_ASSOCIATION:(pldB or smc02818);PROTEIN_CLASS:3.1.1.5
- H2O + 1-tetradecanoyl-sn-glycerol 3-phosphate <=> H+ + Glycerol-3-phosphate + Myristic acid in the cytosol. Lysophospholipase L1 (2-acylglycerophosphotidate, n-C14:0) (periplasm) (EC 3.1.1.5), encoded by smc04041 or smc02818. PROTEIN_ASSOCIATION:(pldB or smc02818);PROTEIN_CLASS:3.1.1.5
- H+ + ATP + octadecenoate + ACP <=> PPi + AMP + Octadecenoyl-ACP in the cytosol. acyl-[acyl-carrier-protein] synthetase  (n-C18:1) (EC 6.2.1.20), encoded by unknown gene. PROTEIN_ASSOCIATION:Unknown
- 1-octadec-11-enoyl-sn-glycerol 3-phosphate + Octadecenoyl-ACP => ACP + 1,2-dioctadec-11-enoyl-sn-glycerol 3-phosphate in the cytosol. 1-octadec-7-enoyl-sn-glycerol 3-phosphate O-acyltransferase (n-C18:1) (EC 2.3.1.51), encoded by smc02158 or smc01116. PROTEIN_ASSOCIATION:(smc02158 or olsA);PROTEIN_CLASS:2.3.1.51
- Octadecanoyl-ACP + 1-octadecanoyl-sn-glycerol 3-phosphate <=> ACP + 1,2-dioctadecanoyl-sn-glycerol 3-phosphate in the cytosol. 1-octadecanoyl-sn-glycerol 3-phosphate O-acyltransferase (n-C18:0) (EC 2.3.1.51), encoded by smc02158 or smc01116. PROTEIN_ASSOCIATION:(smc02158 or olsA);PROTEIN_CLASS:2.3.1.51
- 1-tetradecanoyl-sn-glycerol 3-phosphate + Myristoyl-ACP <=> ACP + 1,2-ditetradecanoyl-sn-glycerol 3-phosphate in the cytosol. 1-tetradecanoyl-sn-glycerol 3-phosphate O-acyltransferase (n-C14:0) (EC 2.3.1.51), encoded by smc02158 or smc01116. PROTEIN_ASSOCIATION:(smc02158 or olsA);PROTEIN_CLASS:2.3.1.51
- 7 CO2 + 8 H2O + 16 NADP + 7 ACP + Octadecanoyl-ACP => 23 H+ + 16 NADPH + 7 Malonyl-acyl-carrierprotein- + Acetoacetyl-ACP in the cytosol. C180SN, encoded by unknown gene. PROTEIN_ASSOCIATION:Unknown
- H+ + hexadecanoyl-acp + Malonyl-acyl-carrierprotein- => CO2 + ACP + 3-Oxooctodecanoyl-ACP in the cytosol. 3-Oxooctodecanoyl-ACP:malonyl-[acyl-carrier-protein] C-acyltransferase (decarboxylating) (EC 2.3.1.0), encoded by (smc01785 and (smc00574 or smc04273 or smc04275)) or smc00327. PROTEIN_ASSOCIATION:((fabH and (fabF or smc04273 or smc04275)) or fabB);PROTEIN_CLASS:2.3.1.0
- Ornithine + 3-Hydroxyoctodecanoyl-ACP <=> ACP + Lyso-ornithine lipid in the cytosol. Lyso-ornithine lipid biosynthesis, encoded by smc01127. PROTEIN_ASSOCIATION:smc01127
- trans-Octodec-2-enoyl-ACP + Lyso-ornithine lipid <=> ACP + Ornithine lipid in the cytosol. Ornithine lipid biosynthesis, encoded by smc01116. PROTEIN_ASSOCIATION:olsA;PROTEIN_CLASS:2.3.1.51
- H+ + NADPH + 3-Oxooctodecanoyl-ACP <=> NADP + 3-Hydroxyoctodecanoyl-ACP in the cytosol. 3-Hydroxyoctodecanoyl-ACP:NADP+ oxidoreductase (EC 1.1.1.0), encoded by smc02522 or smc00778 or smc00264 or smb20871 or sma1629 or sma1398 or smc02037 or smc00372 or smc01157 or smc00136 or smc01571 or sma2019 or smc00572 or smc04391 or smc02041 or smb21474 or sma2165 or sma1367 or smb20210 or smc01991 or sma1629 or smc00268 or smc00880. PROTEIN_ASSOCIATION:(smc02522 or smc00778 or smc00264 or smb20871 or sma1629 or fabG or smc02037 or smc00372 or smc01157 or smc00136 or smc01571 or sma2019 or fabG or fabG or smc02041 or fabG or sma2165 or sma1367 or smb20210 or smc01991 or sma1629 or smc00268 or smc00880);PROTEIN_CLASS:1.1.1.0
- 3-Hydroxyoctodecanoyl-ACP <=> H2O + trans-Octodec-2-enoyl-ACP in the cytosol. trans-Octodec-2-enoyl-ACP hydro-lyase (EC 4.2.1.0), encoded by smc02092 or smc04277. PROTEIN_ASSOCIATION:(fabZ or smc04277);PROTEIN_CLASS:4.2.1.0
- CTP + 1,2-dioctadec-11-enoyl-sn-glycerol 3-phosphate <=> PPi + CDP-1,2-dioctadec-11-enoylglycerol in the cytosol. CDP-diacylglycerol synthetase (n-C18:1) (EC 2.7.7.41), encoded by smc02157 or smc02096. PROTEIN_ASSOCIATION:(smc02157 or cdsA);PROTEIN_CLASS:2.7.7.41
- L-Serine + CDP-1,2-dioctadec-11-enoylglycerol => H+ + CMP + phosphatidylserine dioctadec-11-enoyl in the cytosol. Phosphatidylserine syntase (n-C18:1) (EC 2.7.8.8), encoded by smc00552. PROTEIN_ASSOCIATION:pssA;PROTEIN_CLASS:2.7.8.8
- 2 H+ + phosphatidylserine dioctadec-11-enoyl <=> CO2 + phosphatidylethanolamine dioctadec-11-enoyl in the cytosol. Phosphatidylserine decarboxylase (n-C18:1) (EC 4.1.1.65), encoded by smc00551. PROTEIN_ASSOCIATION:smc00551;PROTEIN_CLASS:4.1.1.65
- S-Adenosyl-L-methionine + phosphatidylethanolamine dioctadec-11-enoyl <=> S-Adenosyl-homocysteine + Monomethylphosphatidylethanolamine in the cytosol. phosphatidylethanolamine methylation, encoded by smc00414. PROTEIN_ASSOCIATION:smc00414;PROTEIN_CLASS:2.1.1.17
- S-Adenosyl-L-methionine + Monomethylphosphatidylethanolamine <=> S-Adenosyl-homocysteine + Dimethylphosphatidylethanolamine in the cytosol. monomethylphosphatidylethanolamine methylation, encoded by smc00414. PROTEIN_ASSOCIATION:smc00414;PROTEIN_CLASS:2.1.1.17
- S-Adenosyl-L-methionine + Dimethylphosphatidylethanolamine <=> S-Adenosyl-homocysteine + Lecithin in the cytosol. dimethylphosphatidylethanolamine methylation, encoded by smc00414. PROTEIN_ASSOCIATION:smc00414;PROTEIN_CLASS:2.1.1.17
- ATP + 1,2-Diacyl-sn-glycerol dioctadec-11-enoyl <=> ADP + 1,2-dioctadec-11-enoyl-sn-glycerol 3-phosphate in the cytosol. diacylglycerol kinase (n-C18:1) (EC 2.7.1.107), encoded by smc04213. PROTEIN_ASSOCIATION:dgkA;PROTEIN_CLASS:2.7.1.107
- 0.5 O2 + Precorrin 3A <=> Precorrin 3B in the cytosol. Precorrin 3A + Oxygen <=> Precorrin 3B, encoded by smc03193. PROTEIN_ASSOCIATION:cobG
- NAD + TTP <=> NADP + dTDP in the cytosol. NAD kinase (dTTP) (EC 2.7.1.23), encoded by smc01331. PROTEIN_ASSOCIATION:ppnK;PROTEIN_CLASS:2.7.1.23
- ATP + L-Cysteine + 1-deoxy-D-xylulose5-phosphate + L-Tyrosine => CO2 + H2O + PPi + L-Alanine + 4-Hydroxy-benzylalcohol + AMP + 4-Methyl-5--2-phosphoethyl-thiazole in the cytosol. thiazole phosphate synthesis, encoded by smb23463 and smb20617. PROTEIN_ASSOCIATION:(ThiS and ThiG)
- 1-tetradecanoyl-sn-glycerol 3-phosphate + Myristoyl-CoA => CoA + 1,2-ditetradecanoyl-sn-glycerol 3-phosphate in the cytosol. myristoyl-1-acylglycerol-3-phosphate O-acyltransferase (EC 2.3.1.51), encoded by smc02158 or smc01116. PROTEIN_ASSOCIATION:(smc02158 or olsA);PROTEIN_CLASS:2.3.1.51
- H+ + H2O + L-2-Lysophosphatidylethanolamine => Glycerophosphoethanolamine + ocdca in the cytosol. Lysophospholipase L1 (2-acylglycerophosphoethanolamine, n-C18:0) (periplasm) (EC 3.1.1.5), encoded by smc04041 or smc02818. PROTEIN_ASSOCIATION:(pldB or smc02818);PROTEIN_CLASS:3.1.1.5
- H2O + FAD + D-Alanine <=> Pyruvate + NH3 + FADH2 in the cytosol. D-Amino acid dehydrogenase (EC 1.4.99.1), encoded by smc03265 or smc00797 or smc03200. PROTEIN_ASSOCIATION:(smc03265 or smc00797 or smc03200);PROTEIN_CLASS:1.4.99.1
- TPP + ALCTT <=> Pyruvate + 2-Hydroxyethyl-ThPP in the cytosol. 2-Acetolactate pyruvate-lyase (carboxylating) (EC 2.2.1.6), encoded by smc01431 and smc01430. PROTEIN_ASSOCIATION:(ilvI and ilvH);KEGG_RID:R03050;PROTEIN_CLASS:2.2.1.6
- 2-Oxobutyrate + 2-Hydroxyethyl-ThPP <=> TPP + 2-Aceto-2-hydroxybutanoate in the cytosol. (S)-2-Aceto-2-hydroxybutanoate pyruvate-lyase (carboxylating) (EC 2.2.1.6), encoded by smc01431 and smc01430. PROTEIN_ASSOCIATION:(ilvI and ilvH);KEGG_RID:R04673;PROTEIN_CLASS:2.2.1.6
- Citrate <=> Acetate + Oxaloacetate in the cytosol. Citrate oxaloacetate-lyase ((pro-3S)-CH2COO- -->acetate) (EC 4.1.3.6), encoded by smc03793. PROTEIN_ASSOCIATION:citE;KEGG_RID:R00362;PROTEIN_CLASS:4.1.3.6
- O2 + 2-Octaprenyl-6-methoxyphenol => H2O + 2-Octaprenyl-6-methoxy-1,4-benzoquinone in the cytosol. 2-octaprenyl-6-methoxyphenol hydroxylase, encoded by smc03804 or smc00316. PROTEIN_ASSOCIATION:(smc03804 or smc00316)
- NAD + Dihydrolipoamide <=> H+ + NADH + Lipoamide in the cytosol. Dihydrolipoamide:NAD+ oxidoreductase (EC 1.8.1.4), encoded by smc02487 or smc03204 or smc01035. PROTEIN_ASSOCIATION:(lpdA2 or lpdA3 or lpdA1);KEGG_RID:R07618;PROTEIN_CLASS:1.8.1.4
- ATP + H2O + GTP + Sulfate <=> PPi + Phosphate + GDP + APS in the cytosol. Sulfate adenyltransferase, encoded by (smc00091 or sma0855 or smb21223) and (smb21224 or smc00090 or sma0857). PROTEIN_ASSOCIATION:((cysD or nodP1 or nodP2) and (nodQ2 or cysN or nodQ1));PROTEIN_CLASS:2.7.7.4
- Citrate <=> Isocitrate in the cytosol. citrate hydro-lyase (EC 4.2.1.3), encoded by smc03846. PROTEIN_ASSOCIATION:acnA;KEGG_RID:R01324;PROTEIN_CLASS:4.2.1.3
- H+ + NADH + 2-C-methyl-D-erythritol2-4-cyclodiphosphate => H2O + NAD + 1-Hydroxy-2-methyl-2-butenyl 4-diphosphate in the cytosol. MECDPDH, encoded by smc03888. PROTEIN_ASSOCIATION:ispG
- Glycolate + Ubiquinone-8 <=> Glyoxalate + Ubiquinol-8 in the cytosol. Glycolate oxidase, encoded by smc00926 and smc00832 and smc00833. PROTEIN_ASSOCIATION:(glcF and glcD and glcE)
- H2O + AIR <=> 2 H+ + Phosphate + 0.5 O2 + Toxopyrimidine + Glycolaldehyde in the cytosol. 4-amino-5-hydroxymethyl-2-methylpyrimidine synthetase, encoded by smb20615. PROTEIN_ASSOCIATION:thiC
- H+ + AMP + Triphosphate <=> ADP + PPi in the cytosol. adenylate kinase (Inorganic triphosphate), encoded by smc01288. PROTEIN_ASSOCIATION:adk;PROTEIN_CLASS:2.7.4.3
- 2 ATP + H2O + 2 L-Glutamine + Hydrogenobyrinate <=> 2 ADP + PPi + 2 L-Glutamate + Hydrogenobyrinate diamide in the cytosol. Hydrogenobyrinate  <=> Hydrogenobyrinate a,c diamide, encoded by smc04282. PROTEIN_ASSOCIATION:cobB
- 1-octadecanoyl-sn-glycerol 3-phosphate + strcoa => CoA + 1,2-dioctadecanoyl-sn-glycerol 3-phosphate in the cytosol. stearoyl-1-acylglycerol-3-phosphate O-acyltransferase (EC 2.3.1.51), encoded by smc02158 or smc01116. PROTEIN_ASSOCIATION:(smc02158 or olsA);PROTEIN_CLASS:2.3.1.51
- Isopentenyldiphosphate + all-trans-Hexaprenyl diphosphate => PPi + all-trans-Heptaprenyl diphosphate in the cytosol. trans-hexaprenyltranstransferase (EC 2.5.1.-, 2.5.1.30), encoded by unknown gene. PROTEIN_ASSOCIATION:Unknown;KEGG_RID:R05612;PROTEIN_CLASS:2.5.1.30
- Isopentenyldiphosphate + all-trans-Heptaprenyl diphosphate => PPi + Farnesylfarnesylgeraniol in the cytosol. rxn12008 (EC 2.5.1.-), encoded by unknown gene. PROTEIN_ASSOCIATION:Unknown;KEGG_RID:R05611
- S-Adenosyl-L-methionine + Putrescine => CO2 + Spermidine + 5-Methylthioadenosine in the cytosol. Spermidine synthase, encoded by unknown gene. PROTEIN_ASSOCIATION:Unknown
- 22 H+ + Acetyl-CoA + 15 NADPH + 8 Malonyl-CoA => 9 CoA + 8 CO2 + octadecenoate + 7 H2O + 15 NADP in the cytosol. b-ketoacyl synthetase (n-C18:1), encoded by smc00327 or smc00574 or smc01785 or smc04273. PROTEIN_ASSOCIATION:(FabB or FabF or FabH or Smc04273);PROTEIN_CLASS:2.3.1.41
- ATP + heptosyl-heptosyl-kdo2-lipidA => ADP + phospho-heptosyl-heptosyl-kdo2-lipidA in the cytosol. LPS heptose kinase I (LPS core synthesis), encoded by unknown gene. PROTEIN_ASSOCIATION:Unknown;PROTEIN_CLASS:2.7.-.-
- ADP-L-glycero-D-manno-heptose + phospho-heptosyl-heptosyl-kdo2-lipidA => ADP + heptosyl-phospho-heptosyl-heptosyl-kdo2-lipidA in the cytosol. heptosyltransferase III (LPS core synthesis), encoded by unknown gene. PROTEIN_ASSOCIATION:Unknown;PROTEIN_CLASS:2.4.1.-
- ATP + heptosyl-phospho-heptosyl-heptosyl-kdo2-lipidA => ADP + phospho-heptosyl-phospho-heptosyl-heptosyl-kdo2-lipidA in the cytosol. LPS heptose kinase II (LPS core synthesis), encoded by unknown gene. PROTEIN_ASSOCIATION:Unknown
- CMP-KDO + phospho-heptosyl-phospho-heptosyl-heptosyl-kdo2-lipidA => CMP + kdo-phospho-heptosyl-phospho-heptosyl-heptosyl-kdo2-lipidA in the cytosol. 3-deoxy-D-manno-octulosonic acid transferase III (LPS core biosynthesis), encoded by unknown gene. PROTEIN_ASSOCIATION:Unknown
- dTDP-rhamnose + kdo-phospho-heptosyl-phospho-heptosyl-heptosyl-kdo2-lipidA => dTDP + inner core oligosaccharide lipid A in the cytosol. rhamnosyltransferase I (LPS core biosynthesis), encoded by unknown gene. PROTEIN_ASSOCIATION:Unknown
- UDP-glucose + inner core oligosaccharide lipid A => UDP + glucosyl-inner core oligosaccharide lipid A in the cytosol. glucosyltransferase I (LPS core synthesis), encoded by smc01222 or smc01221 or smc01220. PROTEIN_ASSOCIATION:(LpsC or LpsD or LpsE);PROTEIN_CLASS:2.4.1.-
- UDP-glucose + glucosyl-inner core oligosaccharide lipid A => UDP + galactosyl-glucosyl-inner core oligosaccharide lipid A in the cytosol. galactosyltransferase I (LPS core synthesis), encoded by unknown gene. PROTEIN_ASSOCIATION:Unknown;PROTEIN_CLASS:2.4.1.-
- UDP-glucose + galactosyl-glucosyl-inner core oligosaccharide lipid A => UDP + glucosyl-galactosyl-glucosyl-inner core oligosaccharide lipid A in the cytosol. glucosyltransferase II (LPS core synthesis), encoded by smc01222 or smc01221 or smc01220. PROTEIN_ASSOCIATION:(LpsC or LpsD or LpsE);PROTEIN_CLASS:2.4.1.-
- UDP-glucose + glucosyl-galactosyl-glucosyl-inner core oligosaccharide lipid A => UDP + glucosyl-glucosyl-galactosyl-glucosyl-inner core oligosaccharide lipid A in the cytosol. glucosyltransferase III (LPS core synthesis), encoded by smc01222 or smc01221 or smc01220. PROTEIN_ASSOCIATION:(LpsC or LpsD or LpsE);PROTEIN_CLASS:2.4.1.-
- glucosyl-glucosyl-galactosyl-glucosyl-inner core oligosaccharide lipid A + ADP-L-glycero-D-manno-heptose => ADP + core oligosaccharide lipid A in the cytosol. heptosyltransferase IV (LPS core synthesis), encoded by unknown gene. PROTEIN_ASSOCIATION:Unknown;PROTEIN_CLASS:2.4.1.56
- 100 ATP + 100 H2O + 18.95 TTP + 18.95 dATP + 31.05 dCTP + 31.05 dGTP => 100 H+ + 100 ADP + 100 PPi + 100 Phosphate + DNA in the cytosol. DNA synthesis, encoded by smc01231 and smc02782 and smc01567 and unknown genes and smc02802 and (smc03788 or sma0892 or smc01375) and (smc00024 or smc01910) and smc01233 and smc02069 and unknown gene and (smc03959 or smb20912) and smc02070 and smc01018 and smc01364 and (smc00617 or smc01167) and smc02905 and smc01461 and smc00415 and smc02496 and unknown gene and smc01878 and smc01761. PROTEIN_ASSOCIATION:(gyrA and gyrB and dnaG and Unknown and Unknown and holA and (dnaE2 or dnaE3 or dnaE) and (smc or smc01910) and ssb and smc02069 and Unknown and (smc03959 or smb20912) and smc02070 and parE and topA and (smc00617 or dnaA) and dnaX and uvrD1 and dnaN and priA and Unknown and ligA and parC)
- 121.91 ATP + 100 H2O + 28.09 CTP + 28.09 GTP + 21.91 UTP => 100 H+ + 100 ADP + 100 PPi + 100 Phosphate + RNA in the cytosol. RNA transcription, encoded by smc02700 and smc01563 and smc01720 and unknown gene and smc01285 and unknown gene and smc03861 and smc00659 and smc01316 and unknown gene and smc02652 and smc01317 and smc02912. PROTEIN_ASSOCIATION:(smc02700 and sigA and rnpA and Unknown and rpoA and Unknown and trmD and mnmA and rpoC and Unknown and rncS and rpoB and nusA)
- 4.2 ATP + 19930 GTP + 582 L-Glutamyl-tRNA-Glu + 1197 L-Alanyl-tRNA + 730 L-Arginyl-tRNA + 263 Asn-tRNA(Asn) + 529 L-Aspartyl-tRNA(Asp) + 93 L-Cysteinyl-tRNA(Cys) + 289 Gln-tRNA(Gln) + 843 Glycyl-tRNA(Gly) + 210 L-Histidyl-tRNA(His) + 546 L-Isoleucyl-tRNA(Ile) + 1015 L-Leucyl-tRNA + 319 L-Lysyl-tRNA + 213 L-Methionyl-tRNA + 393 L-Phenylalanyl-tRNA(Phe) + 501 L-Prolyl-tRNA(Pro) + 578 L-Seryl-tRNA(Ser) + 513 L-Threonyl-tRNA(Thr) + 138 L-Tryptophanyl-tRNA(Trp) + 228 L-Tyrosyl-tRNA(Tyr) + 755 L-Valyl-tRNA(Val) + 30 N-Formylmethionyl-tRNA => 4.2 ADP + 9964 H2O + 19934.2 Phosphate + 19930 GDP + 582 tRNA-Glu + 501 tRNA(Pro) + 1197 tRNA(Ala) + 730 tRNA(Arg) + 263 tRNA(Asn) + 529 tRNA(Asp) + 93 tRNA(Cys) + 289 tRNA(Gln) + 843 tRNA(Gly) + 210 tRNA(His) + 546 tRNA(Ile) + 1015 tRNA(Leu) + 319 tRNA(Lys) + 243 tRNA(Met) + 393 tRNA(Phe) + 578 tRNA(Ser) + 513 tRNA(Thr) + 138 tRNA(Trp) + 228 tRNA(Tyr) + 755 tRNA(Val) + Protein in the cytosol. protein synthesis reaction, encoded by smc00323 and smc00335 and smc00363 and smc00364 and smc01152 and smc04434 and smc00565 and smc00567 and smc00568 and smc01803 and smc01804 and smc01369 and smc01321 and smc01320 and smc01319 and smc01318 and smc01314 and smc01313 and smc01310 and smc01309 and smc01308 and smc01307 and smc01306 and smc01305 and smc01304 and smc01303 and smc01302 and smc01301 and smc01300 and smc01299 and smc01298 and smc01297 and smc01296 and smc01295 and smc01294 and smc01293 and smc01292 and smc01291 and smc01290 and smc01287 and smc01286 and smc01283 and smc02101 and smc00485 and smc04320 and smc02692 and smc00704 and smc03990 and smc04003 and smc03934 and smc03770 and smc03772 and smc03859 and smc03863 and smc03881 and (smc02676 or smc02675 or smc03222) and (smc02668 or smc02462 or smc03220) and (smc02669 or smc02535 or smc03221). PROTEIN_ASSOCIATION:(rpsO and rpsA and rpmI and rplT and rpsT and rpmH and rplI and rpsR and rpsF and rpsI and rplM and rpmG and rplK and rplA and rplJ and rplL and rpsL and rpsG and rpsJ and rplC and rplD and rplW and rplB and rpsS and rplV and rpsC and rplP and rpmC and rpsQ and rplN and rplX and rplE and rpsN and rpsH and rplF and rplR and rpsE and rpmD and rplO and rpsM and rpsK and rplQ and rpsB and rpsD and rpsU and rplY and rpmB and rpmE and rpmJ and rpsU and rplU and rpmA and rpsP and rplS and rpmF and (rRNA and rRNA and rRNA) and (rRNA and rRNA and rRNA) and (rRNA and rRNA and rRNA))
- UDP-glucose + alpha-D-Galactosyl-diphosphoundecaprenol <=> UDP + EPSI intermediate - 1 galactose 1 glucose in the cytosol. Glucosyltransferase, encoded by smb20957. PROTEIN_ASSOCIATION:exoA
- UDP-glucose + EPSI intermediate - 1 galactose 1 glucose <=> UDP + EPSI intermediate - 1 galactose 2 glucose in the cytosol. Glucosyltransferase, encoded by smb20956. PROTEIN_ASSOCIATION:exoL
- Acetyl-CoA + EPSI intermediate - 1 galactose 2 glucose <=> CoA + EPSI intermediate - 1 galactose 2 glucose 1 acetyl in the cytosol. Acetyltransferase, encoded by smb20943. PROTEIN_ASSOCIATION:exoZ
- UDP-glucose + EPSI intermediate - 1 galactose 2 glucose 1 acetyl <=> UDP + EPSI intermediate - 1 galactose 3 glucose 1 acetyl in the cytosol. Glucosyltransferase, encoded by smb20958. PROTEIN_ASSOCIATION:exoM
- UDP-glucose + EPSI intermediate - 1 galactose 3 glucose 1 acetyl <=> UDP + EPSI intermediate - 1 galactose 4 glucose 1 acetyl in the cytosol. Glucosyltransferase, encoded by smb20959. PROTEIN_ASSOCIATION:exoO
- UDP-glucose + EPSI intermediate - 1 galactose 4 glucose 1 acetyl <=> UDP + EPSI intermediate - 1 galactose 5 glucose 1 acetyl in the cytosol. Glucosyltransferase, encoded by smb20948. PROTEIN_ASSOCIATION:exoU
- UDP-glucose + EPSI intermediate - 1 galactose 5 glucose 1 acetyl <=> UDP + EPSI intermediate - 1 galactose 6 glucose 1 acetyl in the cytosol. Glucosyltransferase, encoded by smb21690. PROTEIN_ASSOCIATION:exoW
- Succinyl-CoA + EPSI intermediate - 1 galactose 6 glucose 1 acetyl <=> UDP + EPSI intermediate - 1 galactose 6 glucose 1 acetyl 1 succinyl in the cytosol. Succinyltransferase, encoded by smb20954. PROTEIN_ASSOCIATION:exoH
- UDP-glucose + EPSI intermediate - 1 galactose 6 glucose 1 acetyl 1 succinyl <=> UDP + EPSI intermediate - 1 galactose 7 glucose 1 acetyl 1 succinyl in the cytosol. Glucosyltransferase, encoded by unknown gene. PROTEIN_ASSOCIATION:Unknown
- H2O + Phosphoenolpyruvate + EPSI intermediate - 1 galactose 7 glucose 1 acetyl 1 succinyl <=> H+ + Phosphate + EPSI intermediate - 1 galactose 7 glucose 1 acetyl 1 succinyl 1 pyruvate in the cytosol. Pyruvyltransferase, encoded by smb20949. PROTEIN_ASSOCIATION:exoV
- L-Threonine + ATP <=> ADP + L-Threonine phosphate in the cytosol. Threonine phosphate synthase, encoded by unknown gene. PROTEIN_ASSOCIATION:Unknown;KEGG_RID:R06531;PROTEIN_CLASS:2.7.1.177
- O2 + FMNH2 <=> H2O + D-Erythrose4-phosphate + Dimethylbenzimidazole in the cytosol. 5,6-dimethylbenzimidazole synthase, encoded by smc00166. PROTEIN_ASSOCIATION:bluB;KEGG_RID:R09083;PROTEIN_CLASS:1.13.11.79